Biosynthesis of ansamycins in Mycoplasma hyorhinis SK76
Subsystem of Path2Models BMID000000142786, a genome-scale metabolic model of Mycoplasma hyorhinis SK76. It holds 1 reaction and 1 gene.
The model assigns no subsystems; reactions are grouped by the KEGG pathway of their KEGG reaction, so a group may be only a fragment of its pathway. Arrows are two-way because the pipeline did not curate directions.

1. sedoheptulose-7-phosphate:D-glyceraldehyde-3-phosphate glycolaldehydetransferase, EC 2.2.1.-, 2.2.1.1
   sedoheptulose 7-phosphate(2-) + 1-deoxy-1-imino-D-erythrose 4-phosphate <=> 3-amino-3-deoxy-D-fructose 6-phosphate + D-ribose 5-phosphate  (intracellular)
   Genes: MOS_405
   KEGG R06590